Stickland Reaction in an organism or community that the file does not name
Subsystem of P3_G12 (Mvgnu/glyclact), a genome-scale metabolic model of an organism or community that the file does not name. It holds 3 reactions.
The model file names no subsystems; reactions are grouped by the subsystem or pathway that their identifiers have in BiGG, VMH, KEGG or MetaCyc, so a group may be only a fragment of its pathway.

reaction | equation | compartment | EC | gene rule | PMID
OIVD2E | (S)-3-Methyl-2-oxopentanoate + CoA + 4 H+ + NAD+ -> CO2 + 2-methylbutanoyl-CoA + NADH | cytosol | - | - | -
PIBT | Isobutyryl-CoA + Phosphate -> CoA + Isobutanoylphosphate | cytosol | - | - | -
SR3 | ADP + H+ + Isobutanoylphosphate -> ATP + Isobutyric acid | cytosol | - | - | -